Model Exported from COBRA Toolbox (emilpaulitz/PCM): genome-scale metabolic model of Arabidopsis thaliana
File Dioscorea_alata.pcm.v2.xml in the GitHub repository emilpaulitz/PCM.

The model has 1251 reactions, 966 metabolites and 998 genes. Metabolites by compartment: chloroplast 653, cytosol 105, chloroplastMembrane 99, plastoglobuli 96, outerChloroplastEnvelopeMembrane 12, thylakoidLumen 1.

Subsystems (reactions, genes):
- SLIME pseudo reaction: 210, 0
- transport: 113, 1
- export: 80, 0
- Reactions with no subsystem: 76, 70
- fatty acid synthesis: 47, 26
- Nucleotide metabolism: 45, 45
- 2-Oxocarboxylic acid metabolism: 39, 58
- import: 38, 0
- Pyrimidine metabolism: 32, 157
- Purine metabolism: 31, 52
- porphyrin and chlorophyll metabolism: 30, 42
- Carotenoid metabolism: 28, 14
- exchange: 26, 0
- Cysteine and methionine metabolism: 23, 33
- Alanine, aspartate and glutamate metabolism: 22, 43
- Arginine and proline metabolism: 22, 31
- Aminoacyl-tRNA biosynthesis: 21, 15
- Starch and sucrose metabolism: 20, 30
- Calvin-Benson cycle: 20, 39
- Glycine, serine and threonine metabolism: 20, 29
- terpenoid backbone biosynthesis: 20, 42
- Pyruvate metabolism: 19, 14
- Valine, leucine and isoleucine biosynthesis: 19, 24
- lipid remodeling, cold stress: 19, 1
- Ubiquinone and other terpenoid-quinone biosynthesis: 18, 14
- galactolipid synthesis, prokaryotic pathway: 17, 2
- Thiamine metabolism: 16, 9
- pseudo reaction: 15, 1
- Glycolysis / Gluconeogenesis: 14, 35
- Phenylalanine, tyrosine and tryptophan biosynthesis: 14, 18
- Selenocompound metabolism: 14, 17
- Riboflavin metabolism: 12, 5
- Nicotinate and nicotinamide metabolism: 12, 42
- MetaCyc:Calvin-Benson-Bassham cycle: 11, 35
- Phylloquinone biosynthesis: 11, 4
- Glyoxylate and dicarboxylate metabolism: 10, 25
- MetaCyc:gluconeogenesis I: 10, 21
- Pentose phosphate pathway: 10, 7
- Histidine metabolism: 10, 11
- MetaCyc:L-histidine biosynthesis: 10, 11
- MetaCyc:L-arginine biosynthesis II (acetyl cycle): 10, 18
- MetaCyc:glycolysis I (from glucose 6-phosphate): 9, 23
- Fructose and mannose metabolism: 9, 22
- MetaCyc:methylerythritol phosphate pathway II: 9, 14
- Vitamin B6 metabolism: 9, 3
- Nitrogen metabolism: 8, 12
- Water-water cycle: 8, 54
- Glutathione metabolism: 8, 13
- photorespiration: 8, 14
- MetaCyc:glycolysis II (from fructose 6-phosphate): 8, 22
- MetaCyc:vitamin E biosynthesis (tocopherols): 8, 5
- Strigol biosynthesis: 8, 4
- Lightreactions: 7, 65
- Lysine biosynthesis: 7, 6
- MetaCyc:Rubisco shunt: 7, 23
- MetaCyc:glycolysis IV: 7, 18
- Sulfur metabolism: 7, 11
- Galactose metabolism: 7, 8
- Oxidative phosphate pentose cycle: 7, 16
- Shikimate Pathway: 7, 12
- MetaCyc:pyridoxal 5'-phosphate salvage II (plants): 7, 2
- MetaCyc:2-carboxy-1,4-naphthoquinol biosynthesis: 7, 6
- MetaCyc:serotonin and melatonin biosynthesis II: 7, 2
- MetaCyc:TCA cycle variation V (plant): 6, 17
- MetaCyc:L-lysine biosynthesis VI: 6, 7
- MetaCyc:NAD de novo biosynthesis I: 6, 5
- MetaCyc:L-tryptophan biosynthesis: 6, 11
- MetaCyc:sucrose biosynthesis I (from photosynthesis): 6, 22
- MetaCyc:L-leucine biosynthesis: 6, 6
- MetaCyc:methylerythritol phosphate pathway I: 6, 12
- Pantothenate and CoA biosynthesis: 6, 8
- IMP synthesis: 6, 5
- galactolipid synthesis, eukaryotic pathway: 6, 2
- terpenoid backbone biosynthesis, MEP/DOXP pathway: 6, 8
- THF biosynthesis: 6, 7
- MetaCyc:pyridoxal 5'-phosphate salvage I: 6, 2
- MetaCyc:1,4-dihydroxy-2-naphthoate biosynthesis II (plants): 6, 5
- MetaCyc:vitamin E biosynthesis (tocotrienols): 6, 4
- Diterpenoid biosynthesis: 6, 6
- MetaCyc:L-citrulline biosynthesis: 5, 10
- MetaCyc:TCA cycle II (plants and fungi): 5, 17
- MetaCyc:flavin biosynthesis I (bacteria and plants): 5, 4
- MetaCyc:urea cycle: 5, 5
- MetaCyc:chorismate biosynthesis from 3-dehydroquinate: 5, 3
- MetaCyc:L-ornithine biosynthesis I: 5, 8
- MetaCyc:sucrose biosynthesis II: 5, 13
- ABA precursors: 5, 2
- MetaCyc:D-galactose degradation I (Leloir pathway): 5, 5
- starch synthesis: 5, 11
- starch degradation: 5, 3
- glycerolipid metabolism: 5, 9
- MetaCyc:NAD salvage (plants): 5, 36
- Plastoquinone biosynthesis: 5, 10
- MetaCyc:pyrimidine deoxyribonucleotides de novo biosynthesis I: 5, 3
- MetaCyc:pyrimidine deoxyribonucleotides de novo biosynthesis II: 5, 3
- Porphyrin metabolism: 5, 10
- chlorophyll degradation: 5, 3
- MetaCyc:nitrogen remobilization from senescing leaves: 4, 17
- MetaCyc:pyrimidine ribonucleotides interconversion: 4, 4
- MetaCyc:guanosine ribonucleotides de novo biosynthesis: 4, 11
- MetaCyc:pentose phosphate pathway (oxidative branch) I: 4, 5
- glycerophospholipid metabolism: 4, 6
- Inositol phosphate metabolism: 4, 3
- MetaCyc:5-aminoimidazole ribonucleotide biosynthesis I: 4, 4
- MetaCyc:L-arginine biosynthesis I (via L-ornithine): 4, 4
- MetaCyc:inosine-5'-phosphate biosynthesis II: 4, 3
- MetaCyc:photorespiration I: 4, 7
- MetaCyc:photorespiration III: 4, 7
- MetaCyc:L-phenylalanine biosynthesis II: 4, 4
- MetaCyc:tetrapyrrole biosynthesis I (from glutamate): 4, 7
- MetaCyc:GDP-mannose biosynthesis: 4, 8
- MetaCyc:starch biosynthesis: 4, 10
- MetaCyc:3,8-divinyl-chlorophyllide a biosynthesis I (aerobic, light-dependent): 4, 10
- MetaCyc:heme b biosynthesis I (aerobic): 4, 10
- MetaCyc:L-methionine biosynthesis II: 4, 4
- MetaCyc:stachyose degradation: 4, 6
- MetaCyc:palmitate biosynthesis II (type II fatty acid synthase): 4, 1
- MetaCyc:palmitate biosynthesis III: 4, 1
- cytokinin biosynthesis: 4, 0
- Butanoate metabolism: 4, 12
- C5-Branched dibasic acid metabolism: 4, 12
- MetaCyc:thiamine diphosphate biosynthesis IV (eukaryotes): 4, 2
- MetaCyc:NAD salvage pathway V (PNC V cycle): 4, 35
- MetaCyc:L-valine biosynthesis: 3, 6
- MetaCyc:Inorganic Nitrogen Assimilation: 3, 14
- MetaCyc:adenosine ribonucleotides de novo biosynthesis: 3, 6
- MetaCyc:reactive oxygen species degradation: 3, 7
- MetaCyc:glyoxylate cycle: 3, 11
- MetaCyc:L-serine biosynthesis I: 3, 8
- MetaCyc:gamma-glutamyl cycle (plant pathway): 3, 5
- Propanoate metabolism: 3, 3
- MetaCyc:pentose phosphate pathway (non-oxidative branch) I: 3, 11
- Glucosinolate biosynthesis: 3, 1
- Valine, leucine and isoleucine degradation: 3, 1
- MetaCyc:ornithine-citrulline shuttle: 3, 10
- MetaCyc:L-tyrosine biosynthesis II: 3, 3
- MetaCyc:L-isoleucine biosynthesis I (from threonine): 3, 6
- MetaCyc:sucrose degradation II (sucrose synthase): 3, 4
- MetaCyc:L-Ndelta-acetylornithine biosynthesis: 3, 4
- MetaCyc:L-arginine degradation VI (arginase 2 pathway): 3, 4
- MetaCyc:S-adenosyl-L-methionine salvage II: 3, 6
- MetaCyc:glucose and glucose-1-phosphate degradation: 3, 3
- MetaCyc:assimilatory sulfate reduction II: 3, 8
- sulfur assimilation: 3, 8
- MetaCyc:assimilatory sulfate reduction IV: 3, 10
- MetaCyc:D-galactose detoxification: 3, 6
- lysine synthesis: 3, 3
- diacylglycerol synthesis, chloroplast: 3, 0
- MetaCyc:NAD(P)/NADPH interconversion: 3, 8
- MetaCyc:pyrimidine ribonucleosides salvage I: 3, 4
- MetaCyc:pyrimidine deoxyribonucleotide phosphorylation: 3, 3
- MetaCyc:phytyl diphosphate biosynthesis: 3, 10
- MetaCyc:phylloquinol biosynthesis: 3, 3
- Biosynthesis of various nucleotide sugars: 3, 4
- MetaCyc:thiazole component of thiamine diphosphate biosynthesis III: 3, 1
- MetaCyc:uracil degradation I (reductive): 3, 1
- Cyanoamino acid metabolism: 3, 10
- MetaCyc:L-glutamate degradation IV: 3, 12
- HCN detoxification: 3, 6
- MetaCyc:5-deoxystrigol biosynthesis: 3, 3
- 5'-Deoxyadenosine salvage: 3, 1
- MetaCyc:ammonia assimilation cycle II: 2, 14
- MetaCyc:glutamate-glutamine shuttle: 2, 14
- MetaCyc:ammonia assimilation cycle I: 2, 10
- MetaCyc:glutathione-peroxide redox reactions: 2, 2
- MetaCyc:UTP and CTP de novo biosynthesis: 2, 3
- MetaCyc:ethanol degradation II: 2, 2
- MetaCyc:L-alanine degradation II (to D-lactate): 2, 4
- MetaCyc:superoxide radicals degradation: 2, 6
- MetaCyc:malate-oxaloacetate shuttle II: 2, 3
- MetaCyc:L-homoserine biosynthesis: 2, 3
- MetaCyc:CMP phosphorylation: 2, 3
- MetaCyc:glutathione biosynthesis: 2, 3
- MetaCyc:purine deoxyribonucleosides salvage: 2, 5
- MetaCyc:L-citrulline degradation: 2, 3
- MetaCyc:UMP biosynthesis I: 2, 6
- MetaCyc:L-threonine biosynthesis: 2, 2
- MetaCyc:3-dehydroquinate biosynthesis I: 2, 9
- MetaCyc:L-proline biosynthesis III (from L-ornithine): 2, 3
- MetaCyc:seleno-amino acid biosynthesis (plants): 2, 8
- MetaCyc:beta-carotene biosynthesis: 2, 0
- MetaCyc:violaxanthin, antheraxanthin and zeaxanthin interconversion: 2, 1
- MetaCyc:neoxanthin biosynthesis: 2, 0
- MetaCyc:GDP-alpha-D-glucose biosynthesis: 2, 3
- MetaCyc:UDP-alpha-D-glucose biosynthesis: 2, 3
- MetaCyc:dTDP-beta-L-rhamnose biosynthesis: 2, 3
- MetaCyc:sulfate activation for sulfonation: 2, 8
- THF recycling: 2, 3
- NAD synthesis: 2, 0
- lysophosphatidic acid synthesis, chloroplast: 2, 0
- phosphatidic acid synthesis, chloroplast: 2, 0
- phosphatidylglycerol synthesis, chloroplast: 2, 1
- sulfolipid synthesis, prokaryotic pathway: 2, 1
- MetaCyc:trans, trans-farnesyl diphosphate biosynthesis: 2, 0
- MetaCyc:4-aminobenzoate biosynthesis I: 2, 7
- MetaCyc:tetrahydrofolate biosynthesis II: 2, 7
- MetaCyc:L-tyrosine degradation I: 2, 6
- MetaCyc:pyrimidine salvage pathway: 2, 3
- MetaCyc:myo-inositol biosynthesis: 2, 2
- MetaCyc:hydroxymethylpyrimidine salvage: 2, 2
- MetaCyc:4-amino-2-methyl-5-diphosphomethylpyrimidine biosynthesis I: 2, 2
- MetaCyc:trans-lycopene biosynthesis II (oxygenic phototrophs and green sulfur bacteria): 2, 2
- MetaCyc:L-arginine degradation I (arginase pathway): 2, 4
- Salicylic acid biosynthesis: 2, 2
- MetaCyc:trehalose biosynthesis I: 2, 14
- MetaCyc:putrescine biosynthesis I: 2, 3
- MetaCyc:homocysteine and cysteine interconversion: 2, 5
- MetaCyc:1D-myo-inositol hexakisphosphate biosynthesis III (Spirodela polyrrhiza): 2, 0
- MetaCyc:pyrimidine deoxyribonucleosides salvage: 2, 2
- Ascorbate and aldarate metabolism: 2, 1
- MetaCyc:phytochromobilin biosynthesis: 2, 4
- Monoterpenoid biosynthesis: 2, 2
- MetaCyc:ent-kaurene biosynthesis I: 2, 2
- MetaCyc:D-serine degradation: 2, 1
- MetaCyc:L-methionine degradation I (to L-homocysteine): 2, 4
- MetaCyc:UTP and CTP dephosphorylation I: 2, 3
- MetaCyc:adenosine nucleotides degradation I: 2, 4
- MetaCyc:pseudouridine degradation: 2, 9
- MetaCyc:4-aminobutanoate degradation I: 2, 5
- MetaCyc:cyanide detoxification I: 2, 6
- MetaCyc:L-glutamate biosynthesis V: 1, 7
- MetaCyc:L-glutamate biosynthesis IV: 1, 3
- MetaCyc:L-glutamine degradation I: 1, 5
- MetaCyc:L-alanine biosynthesis II: 1, 3
- MetaCyc:L-alanine degradation III: 1, 3
- MetaCyc:malate-oxaloacetate shuttle I: 1, 2
- MetaCyc:L-aspartate biosynthesis: 1, 1
- MetaCyc:L-aspartate degradation I: 1, 1
- MetaCyc:L-phenylalanine degradation III: 1, 1
- MetaCyc:glycerol-3-phosphate shuttle: 1, 1
- MetaCyc:L-cysteine biosynthesis I: 1, 7
- MetaCyc:beta-alanine biosynthesis II: 1, 1
- MetaCyc:L-leucine degradation I: 1, 1
- MetaCyc:mevalonate pathway I (eukaryotes and bacteria): 1, 3
- MetaCyc:adenosine deoxyribonucleotides de novo biosynthesis I: 1, 2
- MetaCyc:photosynthesis light reactions I (plastocyanin): 1, 2
- MetaCyc:L-valine degradation I: 1, 1
- Fatty acid metabolism: 1, 1
- MetaCyc:L-isoleucine degradation I: 1, 1
- MetaCyc:UDP-N-acetyl-D-glucosamine biosynthesis II: 1, 1
- MetaCyc:sucrose degradation III (sucrose invertase): 1, 1
- MetaCyc:gallate biosynthesis: 1, 0
- MetaCyc:L-proline biosynthesis I (from L-glutamate): 1, 0
- MetaCyc:L-proline degradation I: 1, 0
- MetaCyc:abscisic acid biosynthesis: 1, 2
- MetaCyc:ascorbate glutathione cycle: 1, 4
- MetaCyc:CO2 fixation into oxaloacetate (anaplerotic): 1, 0
- MetaCyc:cyanate degradation: 1, 0
- UMP synthesis: 1, 2
- MetaCyc:L-glutamine biosynthesis I: 1, 7
- glutamine synthesis: 1, 7
- MetaCyc:nitrate reduction II (assimilatory): 1, 1
- nitrate assimilation: 1, 1
- pyrophosphate recycling: 1, 0
- PRPP synthesis: 1, 5
- pyruvate decarboxylation: 1, 6
- MetaCyc:UDP-alpha-D-galactose biosynthesis: 1, 0
- UDP-galactose synthesis: 1, 0
- CDP-diacylglycerol synthesis, chloroplast: 1, 0
- phosphatidylglycerophosphate synthesis, chloroplast: 1, 0
- MetaCyc:sulfoquinovosyl diacylglycerol biosynthesis: 1, 2
- lipid remodeling, heat shock stress: 1, 0
- MetaCyc:geranyl diphosphate biosynthesis: 1, 0
- MetaCyc:polyisoprenoid biosynthesis: 1, 0
- MetaCyc:geranylgeranyl diphosphate biosynthesis: 1, 10
- MetaCyc:plaunotol biosynthesis: 1, 10
- Redox cofactors: 1, 1
- MetaCyc:alpha-carotene biosynthesis: 1, 0
- MetaCyc:lutein biosynthesis: 1, 0
- MetaCyc:L-asparagine biosynthesis I: 1, 0
- MetaCyc:trans-zeatin biosynthesis: 1, 0
- MetaCyc:adenine and adenosine salvage II: 1, 1
- MetaCyc:S-methyl-5-thio-alpha-D-ribose 1-phosphate degradation I: 1, 1
- MetaCyc:3-(4-hydroxyphenyl)pyruvate biosynthesis: 1, 5
- MetaCyc:gamma-glutamyl cycle: 1, 2
- MetaCyc:glutathione degradation: 1, 2
- MetaCyc:guanosine deoxyribonucleotides de novo biosynthesis I: 1, 3
- MetaCyc:methylglyoxal degradation I: 1, 1
- MetaCyc:methylglyoxal degradation VIII: 1, 1
- MetaCyc:glycine betaine biosynthesis III (plants): 1, 1
- MetaCyc:selenate reduction: 1, 4
- Carotenoid biosynthesis: 1, 1
- MetaCyc:nonaprenyl diphosphate biosynthesis I: 1, 2
- MetaCyc:nonaprenyl diphosphate biosynthesis II: 1, 2
- MetaCyc:putrescine biosynthesis III: 1, 1
- MetaCyc:salicylate biosynthesis I: 1, 2
- MetaCyc:salicylate biosynthesis II: 1, 2
- MetaCyc:pyrimidine nucleobases salvage I: 1, 1
- MetaCyc:putrescine biosynthesis II: 1, 2
- MetaCyc:acetyl-CoA biosynthesis from citrate: 1, 0
- MetaCyc:sulfite oxidation IV (sulfite oxidase): 1, 0
- Benzoate degradation: 1, 0
- Degradation of aromatic compounds: 1, 0
- Dioxin degradation: 1, 0
- Xylene degradation: 1, 0
- MetaCyc:L-glutamate degradation I: 1, 1
- Tryptophan metabolism: 1, 2
- MetaCyc:monoterpene biosynthesis: 1, 1
- MetaCyc:NADH repair (eukaryotes): 1, 1
- MetaCyc:NADPH repair (eukaryotes): 1, 1
- MetaCyc:S-adenosyl-L-methionine biosynthesis: 1, 2
- MetaCyc:ethene biosynthesis I (plants): 1, 2
- MetaCyc:adenine and adenosine salvage VI: 1, 7
- MetaCyc:L-ornithine biosynthesis II: 1, 3
- MetaCyc:guanosine nucleotides degradation I: 1, 3
- MetaCyc:guanosine nucleotides degradation II: 1, 3
- MetaCyc:hexaprenyl diphosphate biosynthesis: 1, 13
- MetaCyc:heptaprenyl diphosphate biosynthesis: 1, 13
- MetaCyc:plastoquinol-9 biosynthesis I: 1, 1
- MetaCyc:octaprenyl diphosphate biosynthesis: 1, 13
- MetaCyc:pyrimidine deoxyribonucleotides dephosphorylation: 1, 0
- MetaCyc:pyrimidine ribonucleosides salvage II: 1, 2
- MetaCyc:urea degradation II: 1, 1
- MetaCyc:GDP-L-fucose biosynthesis I (from GDP-D-mannose): 1, 3
- MetaCyc:L-asparagine degradation I: 1, 8
- MetaCyc:guanine and guanosine salvage III: 1, 0
- MetaCyc:4-aminobutanoate degradation IV: 1, 3
- Tyrosine metabolism: 1, 3
- MetaCyc:cyanide degradation: 1, 2
- MetaCyc:D-mannose degradation I: 1, 2
- MetaCyc:mannitol biosynthesis: 1, 2
- MetaCyc:mannitol degradation II: 1, 2
- MetaCyc:glycerol degradation I: 1, 2
- MetaCyc:L-serine biosynthesis II: 1, 2
- MetaCyc:glycine biosynthesis: 1, 2

Biomass reaction BiomassRxn (biomass): 5 H2O, water + 10 Adenosine 5-triphosphate + Nicotinamide adenine dinucleotide + 6 Nicotinamide adenine dinucleotide phosphate - reduced + 2.5 O2, oxygen + Glucose + 5 H+, proton + Pigments + Proteins + Lipid + Starch, X+5 glucose units + Secondary metabolites and precursors prod. in chloroplast + Nucleotides lump metabolite => 5 Nicotinamide adenine dinucleotide phosphate + 10 Adenosine 5-diphosphate + 10 Orthophosphate

Biomass reaction PigmentPool (biomass): 0.1305 beta-Carotene + [PR010401] Chlorophyll_a + 0.3212 [PR010401] Chlorophyll_b + 0.0112 Zeaxanthin + 0.0112 Antheraxanthin + 0.1497 Lutein + 0.0596 neoxanthin + 0.0112 Violaxanthin + 0.1 epsilon-Carotene + 0.1 7,8-Dihydro-beta-carotene + 0.1 (3Z)-Phytochromobilin => Pigments